iYali4_corr (SysBioChalmers/Yarrowia_Multifactor): Fructose and mannose metabolism
Organism: Yarrowia lipolytica CLIB122
11 reactions and 10 genes.

1. D-fructose 1-phosphate D-glyceraldehyde-3-phosphate-lyase (322)
   D-fructose 1-phosphate[cy] <=> D-glyceraldehyde[cy] + dihydroxyacetone phosphate[cy]
   Genes: YALI0E26004g

2. D-sorbitol dehydrogenase (D-fructose producing) (323)
   NAD[cy] + D-glucitol[cy] => H+_p+1[cy] + NADH[cy] + D-fructose[cy]
   Genes: YALI0E12463g

3. mannose-1-phosphate guanylyltransferase (722)
   H+_p+1[cy] + GTP[cy] + D-mannose 1-phosphate[cy] => diphosphate[cy] + GDP-alpha-D-mannose[cy]
   Genes: YALI0C06490g

4. mannitol dehydrogenase (iNL2002)
   NADP(+)[cy] + D-mannitol[cy] <=> H+_p+1[cy] + NADPH[cy] + D-fructose[cy]
   Genes: YALI0B16192g

5. hexokinase (D-fructose:ATP) (533)
   ATP[cy] + D-fructose[cy] => H+_p+1[cy] + ADP[cy] + D-fructose 6-phosphate[cy]
   Genes: YALI0B22308g

6. 6-phosphofructo-2-kinase (90)
   ATP[cy] + D-fructose 6-phosphate[cy] => H+_p+1[cy] + ADP[cy] + beta-D-fructose 2,6-bisphosphate[cy]
   Genes: YALI0F27885g or YALI0D21010g

7. fructose-2,6-bisphosphate 2-phosphatase (448)
   H2O[cy] + beta-D-fructose 2,6-bisphosphate[cy] => phosphate[cy] + D-fructose 6-phosphate[cy]
   Genes: YALI0E17633g

8. mannose-6-phosphate isomerase (723)
   D-mannose 6-phosphate[cy] <=> D-fructose 6-phosphate[cy]
   Genes: YALI0B18348g

9. hexokinase (D-mannose:ATP) (535)
   ATP[cy] + D-mannose[cy] => H+_p+1[cy] + ADP[cy] + D-mannose 6-phosphate[cy]
   Genes: YALI0B22308g

10. phosphomannomutase (902)
   D-mannose 1-phosphate[cy] <=> D-mannose 6-phosphate[cy]
   Genes: YALI0D13112g

11. L-sorbitol dehydrogenase (L-sorbose-producing) (691)
   NAD[cy] + L-glucitol[cy] => H+_p+1[cy] + NADH[cy] + L-sorbose[cy]
   Genes: YALI0E12463g

Genes: YALI0F27885g, YALI0D21010g, YALI0E26004g, YALI0E12463g, YALI0E17633g, YALI0B22308g, YALI0C06490g, YALI0B18348g, YALI0D13112g, YALI0B16192g